Ubiquinone and other terpenoid-quinone biosynthesis in Escherichia coli EPEC C342 62
Subsystem of AGORA2 Escherichia coli EPEC C342 62, a genome-scale metabolic model of Escherichia coli EPEC C342 62, version 2.01. It holds 28 reactions and 17 genes.

- 2-Octaprenyl-3-methyl-6-methoxy-1,4-benzoquinone + Nicotinamide adenine dinucleotide phosphate - reduced + O2 => Water + Nicotinamide adenine dinucleotide phosphate + 2-Octaprenyl-3-methyl-5-hydroxy-6-methoxy-1,4-benzoquinone in the cytosol. oxidoreductase (EC 1.14.13.-), encoded by 766166.3.907_16.peg.
- S-Adenosyl-L-methionine + 2-Octaprenyl-3-methyl-5-hydroxy-6-methoxy-1,4-benzoquinone <=> S-Adenosyl-L-homocysteine + Ubiquinone-8 in the cytosol. 3-demethylubiquinone-9 3-o-methyltransferase (EC 2.1.1.64), encoded by 766166.3.2776_11.peg or 766166.3.2776_11.peg.
- S-Adenosyl-L-homocysteine + Menaquinol 7 + Nicotinamide adenine dinucleotide phosphate => 2-Demethylmenaquinone 7 + S-Adenosyl-L-methionine + Nicotinamide adenine dinucleotide phosphate - reduced in the cytosol. S-adenosylmethione,2-demthylmenaquinone methyltransferase (menaquinone 7), no gene assigned.
- 2-Demethylmenaquinone 7 + Carbon dioxide + Nicotinamide adenine dinucleotide - reduced + Diphosphate => 1,4-Dihydroxy-2-naphthoate + all-trans-Heptaprenyl diphosphate + Nicotinamide adenine dinucleotide in the cytosol. 1,4-dihydroxy-2-naphthoate polyprenyltransferase (EC 2.5.1.74), no gene assigned.
- 1,4-Dihydroxy-2-naphthoate + all-trans-Octaprenyl diphosphate => 2-Demethylmenaquinone 8 + Carbon dioxide + proton + Diphosphate in the cytosol. 1,4-dihydroxy-2-naphthoate octaprenyltransferase, encoded by 766166.3.4851.peg.
- 2-Demethylmenaquinone 8 + S-Adenosyl-L-methionine <=> S-Adenosyl-L-homocysteine + proton + Menaquinone 8 in the cytosol. S-adenosylmethione:2-demthylmenaquinone methyltransferase (menaquinone 8), encoded by 766166.3.4748.peg.
- 1,4-Dihydroxy-2-naphthoate + proton + all-trans-Octaprenyl diphosphate => 2-Demethylmenaquinol 8 + Carbon dioxide + Diphosphate in the cytosol. 1,4-dihydroxy-2-naphthoate octaprenyltransferase (EC 2.5.1.74), no gene assigned.
- 2-Demethylmenaquinol 8 + S-Adenosyl-L-methionine => S-Adenosyl-L-homocysteine + proton + Menaquinol 8 in the cytosol. S-adenosylmethione:2-demthylmenaquinole methyltransferase (menaquinone 8) (EC 2.1.1.163), no gene assigned.
- 2-Octaprenyl-3-methyl-5-hydroxy-6-methoxy-1,4-benzoquinol + S-Adenosyl-L-methionine => S-Adenosyl-L-homocysteine + proton + Ubiquinol-8 in the cytosol. 3-Dimethylubiquinonol 3-methyltransferase (EC 2.1.1.64), no gene assigned.
- 2-Octaprenyl-6-hydroxyphenol + S-Adenosyl-L-methionine => 2-Octaprenyl-6-methoxyphenol + S-Adenosyl-L-homocysteine + proton in the cytosol. 2-octaprenyl-6-hydroxyphenol methylase (EC 2.1.1.222, 2.1.1.64), encoded by 766166.3.2776_11.peg or 766166.3.2776_11.peg.
- 2-Octaprenyl-6-methoxyphenol + O2 => 2-Octaprenyl-6-methoxy-1,4-benzoquinone + Water in the cytosol. 2-octaprenyl-6-methoxyphenol hydroxylase (EC 1.14.13.-), encoded by 766166.3.3720.peg.
- 2-Octaprenyl-6-methoxyphenol + 2 ATP + 3 Water + Nicotinamide adenine dinucleotide => 2-Octaprenyl-6-methoxy-1,4-benzoquinol + 2 ADP + 3 proton + Nicotinamide adenine dinucleotide - reduced + 2 hydrogenphosphate in the cytosol. 2-octaprenyl-6-methoxyphenol hydroxylase (anaerobic) (EC 1.14.13.-), no gene assigned.
- 2-Octaprenyl-6-methoxy-1,4-benzoquinol + S-Adenosyl-L-methionine => 2-Octaprenyl-3-methyl-6-methoxy- 1,4-benzoquinol + S-Adenosyl-L-homocysteine + proton in the cytosol. 2-Octaprenyl-6-methoxy-benzoquinol methylase (EC 2.1.1.201), no gene assigned.
- 2-Octaprenyl-3-methyl-6-methoxy- 1,4-benzoquinol + 2 ATP + 3 Water + Nicotinamide adenine dinucleotide => 2-Octaprenyl-3-methyl-5-hydroxy-6-methoxy-1,4-benzoquinol + 2 ADP + 3 proton + Nicotinamide adenine dinucleotide - reduced + 2 hydrogenphosphate in the cytosol. 2-Octaprenyl-3-methyl-6-methoxy-1,4-benzoquinol hydroxylase (anaerobic) (EC 1.14.13.-), no gene assigned.
- chorismate => 4-hydroxybenzoate + Pyruvate in the cytosol. Chorismate pyruvate lyase (EC 4.1.3.40), encoded by 766166.3.4962_1.peg.
- 4-hydroxybenzoate + all-trans-Octaprenyl diphosphate => 3-Octaprenyl-4-hydroxybenzoate + Diphosphate in the cytosol. Hydroxybenzoate octaprenyltransferase (EC 2.5.1.39), encoded by 766166.3.4963_4.peg.
- 3-Octaprenyl-4-hydroxybenzoate + proton => 2-Octaprenylphenol + Carbon dioxide in the cytosol. Octaprenyl-hydroxybenzoate decarboxylase (EC 4.1.1.-), encoded by 766166.3.4756_6.peg.
- 2-Octaprenylphenol + proton + Nicotinamide adenine dinucleotide phosphate - reduced + O2 => 2-Octaprenyl-6-hydroxyphenol + Water + Nicotinamide adenine dinucleotide phosphate in the cytosol. R04987 (EC 1.14.13.-), encoded by 766166.3.3719.peg.
- 2-Octaprenylphenol + 2 ATP + 3 Water + Nicotinamide adenine dinucleotide => 2-Octaprenyl-6-hydroxyphenol + 2 ADP + 3 proton + Nicotinamide adenine dinucleotide - reduced + 2 hydrogenphosphate in the cytosol. 2-Octaprenylphenol hydroxylase (anaerobic), no gene assigned.
- 2-Oxoglutarate + proton + Isochorismate <=> 2-Succinyl-6-hydroxy-2,4-cyclohexadiene-1-carboxylate + Carbon dioxide + Pyruvate in the cytosol. 2 succinyl 6 hydroxy 2 4 cyclohexadiene 1 carboxylate synthase (EC 4.2.99.20, 2.2.1.9), no gene assigned.
- 2-Succinyl-6-hydroxy-2,4-cyclohexadiene-1-carboxylate => Water + o-Succinylbenzoate in the cytosol. O-succinylbenzoate-CoA synthase (EC 4.2.1.-), encoded by 766166.3.2805.peg.
- ATP + Coenzyme A + o-Succinylbenzoate => AMP + Diphosphate + O-Succinylbenzoyl-CoA in the cytosol. o-succinylbenzoate-CoA ligase (EC 6.2.1.26), encoded by 766166.3.2804.peg.
- proton + O-Succinylbenzoyl-CoA => 1,4-Dihydroxy-2-naphthoyl-CoA + Water in the cytosol. 1,4-dihydroxy-2-naphthoyl-CoA synthase, encoded by BE74_RS11065.
- 1,4-Dihydroxy-2-naphthoyl-CoA + Water => Coenzyme A + 1,4-Dihydroxy-2-naphthoate + proton in the cytosol. 1,4-dihydroxy-2-naphthoyl-CoA hydrolase, encoded by 766166.3.2190.peg.
- O-Succinylbenzoyl-CoA => Coenzyme A + 1,4-Dihydroxy-2-naphthoate in the cytosol. naphthoate synthase (EC 4.1.3.36), encoded by 766166.3.2806.peg.
- chorismate <=> Isochorismate in the cytosol. isochorismate synthase (EC 5.4.99.6), encoded by 766166.3.2809.peg.
- 2-Oxoglutarate + proton + Isochorismate => 2-Succinyl-5-enolpyruvyl-6-hydroxy-3-cyclohexene-1-carboxylate + Carbon dioxide in the cytosol. 2-succinyl-5-enolpyruvyl-6-hydroxy-3-cyclohexene-1-carboxylic-acid synthase (EC 2.2.1.9), encoded by 766166.3.2808.peg.
- 2-Succinyl-5-enolpyruvyl-6-hydroxy-3-cyclohexene-1-carboxylate => 2-Succinyl-6-hydroxy-2,4-cyclohexadiene-1-carboxylate + Pyruvate in the cytosol. 2-succinyl-6-hydroxy-2,4-cyclohexadiene-1-carboxylate synthase (EC 4.2.99.20), encoded by 766166.3.2807.peg.

Genes: 766166.3.907_16.peg, 766166.3.3720.peg, 766166.3.4748.peg, 766166.3.4962_1.peg, 766166.3.4851.peg, BE74_RS11065, 766166.3.2776_11.peg, 766166.3.4963_4.peg, 766166.3.2809.peg, 766166.3.2190.peg, 766166.3.3719.peg, 766166.3.2806.peg, 766166.3.4756_6.peg, 766166.3.2808.peg, 766166.3.2807.peg, 766166.3.2804.peg, 766166.3.2805.peg